4-methylcatechol degradation (ortho cleavage) in Diaphorobacter nitroreducens
Subsystem of Diaphorobacter-nitroreducens (paromita98/RECONSTRUCTION-OF-GENOME-SCALE-METABOLIC-MODEL), a genome-scale metabolic model of Diaphorobacter nitroreducens. It holds 20 reactions and 7 genes.

reaction | equation | compartment | EC | gene rule | PMID
rxn02970_c0: 2-Chloro-2,5-dihydro-5-oxofuran-2-acetate lyase (decyclizing) | 2-Chloro-5-oxo-2,5-dihydrofuran-2-acetate <-> H+ + 3-Chloro-cis,cis-muconate | cytosol | 5.5.1.7 | NZ_CP016278_1_3074505_3073387 | -
rxn06910_c0: rxn06910 | 3-Chloro-cis,cis-muconate <-> 4-Carboxymethylenebut-2-en-4-olide + Cl- | cytosol | 5.5.1.7 | NZ_CP016278_1_3074505_3073387 | -
rxn03693_c0: rxn03693 | trans-2-Chlorodienelactone + Cl- <-> 2,5-Dichloro-cis,cis-muconate | cytosol | 5.5.1.7 | NZ_CP016278_1_3074505_3073387 | -
rxn04649_c0: 2-chloro-2,5-dihydro-5-oxofuran-2-acetate lyase | 2,3,5-Trichloro-cis,cis-muconate <-> Cl- + 2,5-Dichloro-carboxymethylenebut-2-en-4-olide | cytosol | 5.5.1.7 | NZ_CP016278_1_3074505_3073387 | -
rxn07169_c0: 2-chloro-2,5-dihydro-5-oxofuran-2-acetate lyase (decyclizing) | 2-Chloro-cis,cis-muconate <-> Cl- + trans-4-Carboxymethylenebut-2-en-4-olide | cytosol | 5.5.1.7 | NZ_CP016278_1_3074505_3073387 | -
rxn15997_c0: 2,3,5-trichlorodienelactone lyase (decyclizing) | Tetrachloro-cis,cis-muconate <-> Cl- + 2,3,5-Trichlorodienelactone | cytosol | 5.5.1.7 | NZ_CP016278_1_3074505_3073387 | -
rxn16079_c0: chloromuconate cycloisomerase | 3,5-Dichloro-2-methylmuconolactone <-> H+ + Cl- + 3-Chloro-2-methyldienelactone | cytosol | 5.5.1.7 | NZ_CP016278_1_3074505_3073387 | -
rxn16083_c0: chloromuconate cycloisomerase | 3,5-Dichloro-2-methylmuconate <-> Cl- + 2-Chloro-5-methyl-cis-dienelactone | cytosol | 5.5.1.7 | NZ_CP016278_1_3074505_3073387 | -
rxn02971_c0: 5-oxo-2,5-dihydrofuran-2-acetate delta3-delat2-isomerase | Muconolactone <-> 3-oxoadipate-enol-lactone | cytosol | 5.3.3.4 | - | -
rxn02144_c0: 4-Carboxymethylbut-3-en-4-olide enol-lactonohydrolase | H2O + 3-oxoadipate-enol-lactone -> H+ + 3-Oxoadipate | cytosol | 3.1.1.24 | NZ_CP016278_1_3935715_3936434 | -
rxn02143_c0: Succinyl-CoA:3-oxoadipate CoA-transferase | Succinyl-CoA + 3-Oxoadipate <-> Succinate + 3-Oxoadipyl-CoA | cytosol | 2.8.3.6 | (NZ_CP016278_1_1166249_1165611 or NZ_CP016278_1_3933684_3934307) and NZ_CP016278_1_3932949_3933593 | -
rxn00598_c0: Succinyl-CoA:acetyl-CoA C-acyltransferase | CoA + 3-Oxoadipyl-CoA -> Acetyl-CoA + Succinyl-CoA | cytosol | 2.3.1.9, 2.3.1.16 | NZ_CP016278_1_1199735_1200904 or NZ_CP016278_1_824498_825670 | -
rxn12679_c0: mucolactone isomerase | mucolactone <-> 3-oxoadipate-enol-lactone | cytosol | 5.3.3.4 | - | -
rxn15642_c0: (S)-5-oxo-2,5-dihydrofuran-2-acetate delta3-delat2-isomerase | (+)-Muconolactone <-> 3-oxoadipate-enol-lactone | cytosol | 5.3.3.4 | - | -
rxn03109_c0: 4-Carboxymethyl-4-methylbut-2-en-1,4-olide methylmutase | 4-Methylmuconolactone <-> 3-Methylmuconolactone | cytosol | 5.4.99.14 | - | -
rxn16087_c0: 3-methyl-5-oxo-2,5-dihydrofuran-2-acetate delta3-delat2-isomerase | 3-Methylmuconolactone <-> 4-Methyl-3-oxoadipate-enol-lactone | cytosol | 5.3.3.4 | - | -
rxn16088_c0: R09226 | H2O + 4-Methyl-3-oxoadipate-enol-lactone -> H+ + 4-Methyl-3-oxoadipate | cytosol | 3.1.1.24 | NZ_CP016278_1_3935715_3936434 | -
rxn03612_c0: 4-Methylmuconolactone lyase (decyclizing) | 4-Methylmuconolactone <-> H+ + 3-Methyl-cis,cis-muconate | cytosol | 5.5.1.1 | NZ_CP016278_1_3074505_3073387 | -
rxn07907_c0: 5-fluoromuconolactone lyase (decyclizing) | H+ + 2-Fluoro-cis,cis-muconate -> 5-Fluoromuconolactone | cytosol | 5.5.1.7 | NZ_CP016278_1_3074505_3073387 | -
rxn16077_c0: chloromuconate chloromuconate | H+ + 3,5-Dichloro-2-methylmuconate <-> 3,5-Dichloro-2-methylmuconolactone | cytosol | 5.5.1.7 | NZ_CP016278_1_3074505_3073387 | -

Genes: NZ_CP016278_1_1199735_1200904, NZ_CP016278_1_824498_825670, NZ_CP016278_1_1166249_1165611, NZ_CP016278_1_3933684_3934307, NZ_CP016278_1_3932949_3933593, NZ_CP016278_1_3935715_3936434, NZ_CP016278_1_3074505_3073387